Urea cycle in Aeromonas media WS
Subsystem of AGORA2 Aeromonas media WS, a genome-scale metabolic model of Aeromonas media WS, version 2.01. It holds 7 reactions and 10 genes.

1. N-acetylglutamate synthase (ACGS), EC 2.3.1.1
   Acetyl-CoA + L-glutamate → N-acetyl-L-glutamate(2-) + CoA + H+  (cytosol)
   Genes: 1208104.3.1703_1.peg

2. Acetylornithine deacetylase, reversible (ACODAr), EC 3.5.1.14, 3.5.1.16
   N(2)-acetyl-L-ornithine + H2O ⇌ Acetate + Ornithine  (cytosol)
   Genes: 1208104.3.2769_8_10.peg or 1208104.3.2769_8_10.peg or 1208104.3.3386_14.peg

3. ornithine carbamoyltransferase (OCBT), EC 2.1.3.3
   Carbamoyl phosphate + Ornithine ⇌ L-citrulline + H+ + phosphate  (cytosol)
   Genes: 1208104.3.412_21.peg or 1208104.3.566_21.peg

4. Ornithine Decarboxylase (ORNDC), EC 4.1.1.17
   H+ + Ornithine → CO2 + Putrescine  (cytosol)
   Genes: g.239700.CDS.872 or g.239700.CDS.2872

5. Spermidine Synthase (SPMS), EC 2.5.1.16
   S-Adenosylmethioninamine + Putrescine → 5-Methylthioadenosine + H+ + Spermidine  (cytosol)
   Genes: g.239700.CDS.3027 or g.239700.CDS.3031

6. N-acetyl-g-glutamyl-phosphate reductase (AGPR), EC 1.2.1.38
   2-acetamido-5-oxopentanoate + NADP+ + phosphate ⇌ N-acetyl-L-gamma-glutamyl phosphate(3-) + H+ + NADPH  (cytosol)
   Genes: 1208104.3.567_5.peg

7. L-Glutamate 5-Semialdehyde Dehydratase (Spontaneous) (G5SADs)
   L-Glutamate 5-semialdehyde → 1-Pyrroline-5-carboxylate + H2O + H+  (cytosol)